Cardiolipin Biosynthesis CL(a-13:0/i-14:0/i-14:0/17:0) (SMP0559759)

Organism: Bos taurus
Category: Metabolite Pathway / Metabolic
Propagated by homology from SMP0389281

Summary:
Cardiolipin (CL) is an important component of the inner mitochondrial membrane where it constitutes about 20% of the total lipid composition. It is essential for the optimal function of numerous enzymes that are involved in mitochondrial energy metabolism (Wikipedia). Cardiolipin biosynthesis occurs mainly in the mitochondria, but there also exists an alternative synthesis route for CDP-diacylglycerol that takes place in the endoplasmic reticulum. This second route may supplement this pathway. All membrane-localized enzymes are coloured dark green in the image. First, dihydroxyacetone phosphate (or glycerone phosphate) from glycolysis is used by the cytosolic enzyme glycerol-3-phosphate dehydrogenase [NAD(+)] to synthesize sn-glycerol 3-phosphate. Second, the mitochondrial outer membrane enzyme glycerol-3-phosphate acyltransferase esterifies an acyl-group to the sn-1 position of sn-glycerol 3-phosphate to form 1-acyl-sn-glycerol 3-phosphate (lysophosphatidic acid or LPA). Third, the enzyme 1-acyl-sn-glycerol-3-phosphate acyltransferase converts LPA into phosphatidic acid (PA or 1,2-diacyl-sn-glycerol 3-phosphate) by esterifying an acyl-group to the sn-2 position of the glycerol backbone. PA is then transferred to the inner mitochondrial membrane to continue cardiolipin synthesis. Fourth, magnesium-dependent phosphatidate cytidylyltransferase catalyzes the conversion of PA into CDP-diacylglycerol. Fifth, CDP-diacylglycerol--glycerol-3-phosphate 3-phosphatidyltransferase synthesizes phosphatidylglycerophosphate (PGP). Sixth, phosphatidylglycerophosphatase and protein-tyrosine phosphatase dephosphorylates PGP to form phosphatidylglycerol (PG). Last, cardiolipin synthase catalyzes the synthesis of cardiolipin by transferring a phosphatidyl group from a second CDP-diacylglycerol to PG. It requires a divalent metal cation cofactor.

Proteins:
Glycerol-3-phosphate dehydrogenase [NAD(+)], cytoplasmic (GPD1, Q5EA88); Glycerol-3-phosphate dehydrogenase [NAD(+)], cytoplasmic (GPD1, Q2HJE6); Phosphatidate cytidylyltransferase 2 (CDS2, A0JNC1); CDP-diacylglycerol--glycerol-3-phosphate 3-phosphatidyltransferase, mitochondrial (PGS1, Q2KJ28); Glycerol-3-phosphate acyltransferase; 1-Acyl-sn-glycerol-3-phosphate acyltransferase epsilon; Phosphatidylglycerophosphatase and protein-tyrosine phosphatase 1; Cardiolipin synthase

Genes in the diagram:
GPAM, AGPAT4, PTPMT1, CRLS1

Metabolites:
Anteisotridecanoyl-CoA; CDP-DG(a-13:0/i-14:0); Coenzyme A; Cytidine monophosphate; Cytidine triphosphate; Dihydroxyacetone phosphate; Glycerol 3-phosphate; Hydrogen Ion; Isotetradecanoyl-CoA; LysoPA(a-13:0/0:0); NAD; NADH; PA(a-13:0/i-14:0); PG(16:0/16:0); PGP(a-13:0/i-14:0); Phosphate; Pyrophosphate; Water

Reactions among these elements:
1. Dihydroxyacetone phosphate + NADH => Glycerol 3-phosphate + NAD; catalyst: Glycerol-3-phosphate dehydrogenase [NAD(+)], cytoplasmic (GPD1)
2. Anteisotridecanoyl-CoA + Glycerol 3-phosphate => Coenzyme A + LysoPA(a-13:0/0:0); catalyst: Glycerol-3-phosphate acyltransferase
3. LysoPA(a-13:0/0:0) + Isotetradecanoyl-CoA => PA(a-13:0/i-14:0) + Coenzyme A; catalyst: 1-Acyl-sn-glycerol-3-phosphate acyltransferase epsilon
4. Cytidine triphosphate + PA(a-13:0/i-14:0) => Pyrophosphate + CDP-DG(a-13:0/i-14:0); catalyst: Phosphatidate cytidylyltransferase 2
5. CDP-DG(a-13:0/i-14:0) + Glycerol 3-phosphate => PGP(a-13:0/i-14:0) + Cytidine monophosphate; catalyst: CDP-diacylglycerol--glycerol-3-phosphate 3-phosphatidyltransferase, mitochondrial

References:
PMID 16305752, PMID 16276094, PMID 19393038